Butanoate metabolism in Lactobacillus brevis ATCC 367
Subsystem of AGORA 1.03 Lactobacillus brevis ATCC 367, a genome-scale metabolic model of Lactobacillus brevis ATCC 367. It holds 8 reactions and 6 genes.

- (S)-2-Acetolactate + H+ => (R)-Acetoin + CO2 in the cytosol. acetolactate decarboxylase (EC 4.1.1.5), encoded by 387344.13.peg.483.
- (R)-Acetoin + NAD+ => Diacetyl + H+ + NADH in the cytosol. acetoin dehydrogenase (EC 1.1.1.303), encoded by 387344.13.peg.185.
- R R 2 3 Butanediol + NAD+ <=> (R)-Acetoin + H+ + NADH in the cytosol. R R butanediol dehydrogenase (EC 1.1.1.4), encoded by 387344.13.peg.185.
- crotonoyl-CoA(4-) + H+ + NADH <=> Butanoyl-CoA + NAD+ in the cytosol. acyl-CoA dehydrogenase (butanoyl-CoA) (EC 1.3.1.44, 1.3.1.9, 1.3.99.2), encoded by 387344.13.peg.1803.
- Acetoacetyl-CoA + H+ + NADPH => (S)-3-hydroxybutanoyl-CoA(4-) + NADP+ in the cytosol. acetoacetyl-CoA reductase reversible, encoded by 387344.13.peg.575.
- (S,S)-2,3-Butanediol + NAD+ <=> (S)-Acetoin + H+ + NADH in the cytosol. (S,S)-Butane-2,3-diol:NAD+ oxidoreductase, encoded by 387344.13.peg.1698.
- H2O + NAD+ + Succinic semialdehyde <=> 2 H+ + NADH + Succinate in the cytosol. succinate-semialdehyde dehydrogenase (NAD), reversible, encoded by 387344.13.peg.320.
- H2O + NADP+ + Succinic semialdehyde <=> 2 H+ + NADPH + Succinate in the cytosol. succinate-semialdehyde dehydrogenase (NADP), reversible, encoded by 387344.13.peg.320.